AGORA2 Escherichia coli KTE203: N-glycan degradation
Organism: Escherichia coli KTE203
7 reactions and 7 genes.

reaction | equation | compartment | EC | gene rule | PMID
CMP-N-acetylneuraminate:alpha-N-acetylneuraminyl-2,3-beta-D-galactoside alpha-2,8-N-acetylneuraminyltransferase | CMP-N-acetyl-beta-neuraminate(2-) + alpha-N-acetylneuraminosyl-(2->3)-beta-D-galactosyl-(1->4)-beta-D-glucosylceramide(1-) <-> CMP + GD3 + proton | cytosol | - | A15G_RS14260 | -
CMP-N-acetylneuraminate:alpha-N-acetylneuraminyl-2,3-beta-D-galactoside alpha-2,8-N-acetylneuraminyltransferase | alpha-N-Acetylneuraminyl-2,3-beta-D-galactosyl-R + CMP-N-acetyl-beta-neuraminate(2-) <-> alpha-N-Acetylneuraminyl-2,8-alpha-N-acetylneuraminyl-2,3-beta-D- galactosyl-R + CMP + proton | cytosol | - | A15G_RS14260 | -
Acylneuraminyl hydrolase | N-acetylneuraminate + GT1b <-> GQ1 + Water | cytosol | - | WP_032150950.1 | -
Acylneuraminyl hydrolase | N-acetylneuraminate + D-galactosyl-N-acylsphingosine + proton <-> N-Acetylneuraminyl-Galactosylceramide + Water | cytosol | - | WP_032150950.1 | -
beta-L-galactose-1-phosphate phosphohydrolase | D-galactopyranose 1-phosphate + Water <-> L-Galactose + hydrogenphosphate | cytosol | - | WP_001299673.1 | -
D-Galactosyl-N-acetyl-D-galactosaminyl-(N-acetylneuraminyl)-D- galactosyl-D-glucosylceramide galactohydrolase | ganglioside GM1 + Water <-> N-Acetyl-D-galactosaminyl-1,4-beta-N-acetylneuraminyl-2,3-alpha-D- galactosyl-1,4-beta-D-glucosylceramide + D-Galactose | cytosol | - | WP_001615921.1 or A15G_RS14605 | -
UDP-alpha-D-galactose:D-galactosyl-(1->4)-beta-D-glucosyl-R 3-beta-galactosyltransferase | D-Galactosyl-1,4-beta-D-glucosyl-R + UDP-D-galactose(2-) <-> D-Galactosyl-1,3-beta-D-galactosyl-1,4-beta-D-glucosyl-R + proton + UDP | cytosol | - | WP_000139667.1 or A15G_RS15320 | -